One subsystem of EMBL GEMs Proteus mirabilis HI4320, a genome-scale metabolic model of Proteus mirabilis HI4320: 8 reactions and 9 genes.
The model file names no subsystems; reactions are grouped by the subsystem or pathway that their identifiers have in BiGG, VMH, KEGG or MetaCyc, so a group may be only a fragment of its pathway.

1. Alanine racemase, EC 5.1.1.1
   L-Alanine <=> D-Alanine  (cytosol)
   Genes: alr or alr or alr

2. D-Amino acid dehydrogenase, EC 1.4.99.1
   D-Alanine + Flavin adenine dinucleotide oxidized + H2O => Flavin adenine dinucleotide reduced + Ammonium + Pyruvate  (cytosol)
   Genes: PMI_RS07315

3. L-alanine transaminase, EC 2.6.1.2
   2-Oxoglutarate + L-Alanine <=> L-Glutamate + Pyruvate  (cytosol)
   Genes: PMI_RS08655

4. Aspartate transaminase, EC 2.6.1.1
   2-Oxoglutarate + L-Aspartate <=> L-Glutamate + Oxaloacetate  (cytosol)
   Genes: PMI_RS03755

5. L-asparaginase, EC 3.5.1.38
   L-Asparagine + H2O => L-Aspartate + Ammonium  (periplasm)
   Genes: ansA or ansB

6. L-asparaginase, EC 3.5.1.38
   L-Asparagine + H2O => L-Aspartate + Ammonium  (cytosol)
   Genes: PMI_RS05895 or ansA or ansB

7. Asparagine synthetase, EC 6.3.1.1
   L-Aspartate + ATP + Ammonium => AMP + L-Asparagine + H+ + Diphosphate  (cytosol)
   Genes: asnA

8. L-aspartase, EC 4.3.1.1
   L-Aspartate => Fumarate + Ammonium  (cytosol)
   Genes: aspA

Genes: alr, PMI_RS08655, PMI_RS05895, ansA, ansB, asnA, aspA, PMI_RS03755, PMI_RS07315

Subsystem: Alanine and Aspartate Metabolism